# Glutathione metabolism - Variovorax sp. PAMC28562
KEGG pathway vax00480
Organism: Variovorax sp. PAMC28562 (Prokaryotes > Bacteria > Betaproteobacteria > Variovorax)
Projected from a reference pathway through KEGG orthologs, so not all of it need apply to this organism.
Class: Metabolism > Metabolism of other amino acids

## Glutathione biosynthesis, glutamate => glutathione (module M00118, complete in this genome)
1. L-Glutamate => gamma-L-Glutamyl-L-cysteine. ATP + L-Glutamate + L-Cysteine <=> ADP + Orthophosphate + gamma-L-Glutamyl-L-cysteine (R00894, EC 6.3.2.2). Catalysed by glutamate---cysteine ligase: gshA (H7F36_03865), gshA (H7F36_13085); glutamate---cysteine ligase / carboxylate-amine ligase: H7F36_03385.
2. gamma-L-Glutamyl-L-cysteine => Glutathione. ATP + gamma-L-Glutamyl-L-cysteine + Glycine <=> ADP + Orthophosphate + Glutathione (R00497, EC 6.3.2.3). Catalysed by glutathione synthase: gshB (H7F36_03840).

## Further reactions
* 5-Oxoproline => L-Glutamate. ATP + 5-Oxoproline + 2 H2O <=> ADP + Orthophosphate + L-Glutamate (R00251, EC 3.5.2.9). Catalysed by 5-oxoprolinase (ATP-hydrolysing) subunit A: pxpA (H7F36_01340), H7F36_13170, H7F36_14835; 5-oxoprolinase (ATP-hydrolysing) subunit B: pxpB (H7F36_01350); 5-oxoprolinase (ATP-hydrolysing) subunit C: H7F36_01345.
* NADPH + Glutathione disulfide => NADP+ + Glutathione. 2 Glutathione + NADP+ <=> Glutathione disulfide + NADPH + H+ (R00115, EC 1.8.1.7). Catalysed by glutathione reductase (NADPH): gorA (H7F36_08260).
* Glutathione => Glutathione disulfide. Hydrogen peroxide + 2 Glutathione <=> Glutathione disulfide + 2 H2O (R00274, EC 1.11.1.9). Catalysed by glutathione peroxidase: H7F36_04840, H7F36_06450.
* Glutathione => Cys-Gly + L-Glutamate. Glutathione + H2O <=> Cys-Gly + L-Glutamate (R00494, EC 3.4.19.13). Catalysed by gamma-glutamyltranspeptidase / glutathione hydrolase: H7F36_00525, ggt (H7F36_12225).
* Cys-Gly => Glycine + L-Cysteine. Cys-Gly + H2O <=> L-Cysteine + Glycine (R00899, EC 3.4.11.1, 3.4.11.2). Catalysed by leucyl aminopeptidase: H7F36_18085; aminopeptidase N: pepN (H7F36_11565).
* Glutathione + L-Amino acid => (5-L-Glutamyl)-L-amino acid + Cys-Gly. Glutathione + L-Amino acid <=> Cys-Gly + (5-L-Glutamyl)-L-amino acid (R01262, EC 2.3.2.2). Catalysed by gamma-glutamyltranspeptidase / glutathione hydrolase: H7F36_00525, ggt.
* RX + Glutathione => R-S-Glutathione. RX + Glutathione <=> Halide + R-S-Glutathione (R03522, EC 2.5.1.18). Catalysed by glutathione S-transferase: H7F36_01860, H7F36_02535, H7F36_03235, gstA (H7F36_05780), H7F36_07305, H7F36_08235, H7F36_09395, H7F36_12430, H7F36_17505.
* R-S-Glutathione => R-S-Cysteinylglycine + L-Glutamate. R-S-Glutathione + H2O <=> R-S-Cysteinylglycine + L-Glutamate (R03916, EC 2.3.2.2). Catalysed by gamma-glutamyltranspeptidase / glutathione hydrolase: H7F36_00525, ggt.
* R-S-Cysteinylglycine => S-Substituted L-cysteine + Glycine. R-S-Cysteinylglycine + H2O <=> S-Substituted L-cysteine + Glycine (R04951, EC 3.4.11.1, 3.4.11.2). Catalysed by leucyl aminopeptidase: H7F36_18085; aminopeptidase N: pepN.
* Glutathione <=> Cys-Gly + 5-Oxoproline (R11861, EC 4.3.2.7). Catalysed by glutathione-specific gamma-glutamylcyclotransferase: H7F36_12795.
* Glutathione => Glutathione disulfide. 2 Glutathione + ROOH <=> Glutathione disulfide + H2O + ROH (R12578, EC 1.11.1.27). Catalysed by glutaredoxin/glutathione-dependent peroxiredoxin: H7F36_06920.
* NADP+ => NADPH. Isocitrate + NADP+ <=> 2-Oxoglutarate + CO2 + NADPH + H+ (R00267, EC 1.1.1.42). Catalysed by isocitrate dehydrogenase: H7F36_11960.
* NADP+ => NADPH. 6-Phospho-D-gluconate + NADP+ <=> D-Ribulose 5-phosphate + CO2 + NADPH + H+ (R01528, EC 1.1.1.44). Catalysed by 6-phosphogluconate dehydrogenase: gndA (H7F36_12445), gnd (H7F36_16685).
* NADP+ => NADPH. 6-Phospho-D-gluconate + NADP+ <=> 6-Phospho-2-dehydro-D-gluconate + NADPH + H+ (R02034, EC 1.1.1.43). Catalysed by phosphogluconate 2-dehydrogenase: H7F36_14335.
* NADP+ => NADPH. beta-D-Glucose 6-phosphate + NADP+ <=> D-Glucono-1,5-lactone 6-phosphate + NADPH + H+ (R02736, EC 1.1.1.363, 1.1.1.49). Catalysed by glucose-6-phosphate 1-dehydrogenase: zwf (H7F36_09715).
* Putrescine => Spermidine. S-Adenosylmethioninamine + Putrescine <=> 5'-Methylthioadenosine + Spermidine (R01920, EC 2.5.1.16). Catalysed by spermidine synthase: H7F36_05395.
* Cadaverine => Aminopropylcadaverine. S-Adenosylmethioninamine + Cadaverine <=> 5'-Methylthioadenosine + Aminopropylcadaverine (R08359, EC 2.5.1.16). Catalysed by spermidine synthase: H7F36_05395.

## Other genes on the map
* H7F36_04845

## Modules complete in this genome
* Glutathione biosynthesis, glutamate => glutathione (M00118)
